Organism: Mus musculus
Category: Metabolite Pathway / Metabolic
Propagated by homology from SMP0018698

## Steps
1. NADH + Dihydroxyacetone phosphate + Hydrogen Ion => NAD + Glycerol 3-phosphate; catalyst: Glycerol-3-phosphate dehydrogenase [NAD(+)], cytoplasmic (Gpd1)
2. Stearoyl-CoA + Glycerol 3-phosphate => Coenzyme A + LPA(18:0/0:0); catalyst: Glycerol-3-phosphate acyltransferase 1, mitochondrial (Gpam)
3. Transport: LPA(18:0/0:0) [Mitochondrial Outer Membrane] => LPA(18:0/0:0) [Endoplasmic Reticulum Membrane]
4. Osbondoyl-CoA + LPA(18:0/0:0) => Coenzyme A + PA(18:0/22:5(4Z,7Z,10Z,13Z,16Z)); catalyst: 1-acyl-sn-glycerol-3-phosphate acyltransferase beta (Agpat2)
5. Water + PA(18:0/22:5(4Z,7Z,10Z,13Z,16Z)) => Phosphate + DG(18:0/22:5(4Z,7Z,10Z,13Z,16Z)/0:0); catalyst: Phosphatidate phosphatase LPIN1 (Lpin1)
6. Tetracosanoyl-CoA + DG(18:0/22:5(4Z,7Z,10Z,13Z,16Z)/0:0) => Coenzyme A + TG(18:0/22:5(4Z,7Z,10Z,13Z,16Z)/24:0); catalyst: Diacylglycerol O-acyltransferase 1 (Dgat1)

## Linked pathways
Glycolysis via Dihydroxyacetone phosphate

## Proteins
Diacylglycerol O-acyltransferase 1 (Dgat1, Q9Z2A7); Glycerol-3-phosphate acyltransferase 1, mitochondrial (Gpam, Q61586); Phosphatidate phosphatase LPIN1 (Lpin1, Q91ZP3); 1-acyl-sn-glycerol-3-phosphate acyltransferase beta (Agpat2, Q8K3K7); Glycerol-3-phosphate dehydrogenase [NAD(+)], cytoplasmic (Gpd1, P13707)

## Metabolites
Coenzyme A; DG(18:0/22:5(4Z,7Z,10Z,13Z,16Z)/0:0); Dihydroxyacetone phosphate; Glycerol 3-phosphate; Hydrogen Ion; LPA(18:0/0:0); NAD; NADH; Osbondoyl-CoA; PA(18:0/22:5(4Z,7Z,10Z,13Z,16Z)); Phosphate; Stearoyl-CoA; TG(18:0/22:5(4Z,7Z,10Z,13Z,16Z)/24:0); Tetracosanoyl-CoA; Water

## Description
A triglyceride (TG, triacylglycerol, TAG, or triacylglyceride) is an ester derived from glycerol and three fatty acids. Triglycerides are the main constituents of body fat in humans and other animals, as well as vegetable fat. They are also present in the blood to enable the bidirectional transference of adipose fat and blood glucose from the liver, and are a major component of human skin oils (Wikipedia). De novo biosynthesis of triglycerides is also known as the phosphatidic acid pathway, and it is mainly associated with the liver and adipose tissue. All membrane-localized enzymes are coloured dark green in the image. First, dihydroxyacetone phosphate (or glycerone phosphate) from glycolysis is used by the cytosolic enzyme glycerol-3-phosphate dehydrogenase [NAD(+)] to synthesize sn-glycerol 3-phosphate. Second, the mitochondrial outer membrane enzyme glycerol-3-phosphate acyltransferase esterifies an acyl-group to the sn-1 position of sn-glycerol 3-phosphate to form 1-acyl-sn-glycerol 3-phosphate (lysophosphatidic acid or LPA). The next three steps are localized to the endoplasmic reticulum membrane. The enzyme 1-acyl-sn-glycerol-3-phosphate acyltransferase converts LPA into phosphatidic acid (1,2-diacyl-sn-glycerol 3-phosphate) by esterifying an acyl-group to the sn-2 position of the glycerol backbone. Next, magnesium-dependent phosphatidate phosphatase catalyzes the conversion of phosphatidic acid into diacylglycerol. Last, the enzyme diacylglycerol O-acyltransferase synthesizes triacylglycerol from diacylglycerol and a fatty acyl-CoA.

## References
PMID 8944226, PMID 3027100, PMID 3755721, PMID 3015943, PMID 11792863, PMID 11138012, PMID 16141072

Pathway: De Novo Triacylglycerol Biosynthesis TG(18:0/22:5(4Z,7Z,10Z,13Z,16Z)/24:0) (SMP0066085, PW067095)